Xenobiotic tolerance in an organism or community that the file does not name
Subsystem of SRR9206466.asm1 (Gibbons-Lab/2021_microbiome_course_data), a genome-scale metabolic model of an organism or community that the file does not name. It holds 11 reactions and 3 genes.
The model file names no subsystems; reactions are grouped by the subsystem or pathway that their identifiers have in BiGG, VMH, KEGG or MetaCyc, so a group may be only a fragment of its pathway.

1. TNT nitroreductase 4 Hydroxylamino 2 6 dinitrotoluene (TNTR1)
   H+ + 2 Nicotinamide adenine dinucleotide phosphate - reduced + 2 4 6 Trinitrotoluene → 4 Hydroxylamino 2 6 dinitrotoluene + H2O + 2 Nicotinamide adenine dinucleotide phosphate  (cytosol)
   Genes: k141_992_117

2. 2 4 6 dinitrotoluene meisenheimer dihydrideTNT derived hydroxylamines condensation (TNTHAC1)
   4 Hydroxylamino 2 6 dinitrotoluene + 2 4 6 trinitrotoluene Meisenheimer dihydride complex → N N bis 3 5 dinitrotolyl amine + H2O + Nitrite  (cytosol)
   Genes: none (spontaneous)

3. N N bis 3 5 dinitrotolyl  amine extrusion pump (DNTAep)
   N N bis 3 5 dinitrotolyl amine [cytosol] + H+ [periplasm] → N N bis 3 5 dinitrotolyl amine [extracellular space] + H+ [cytosol]
   Genes: k141_1243_47 and k141_959_71

4. TNT nitroreductase 4 Hydroxylamino 2 6 dinitrotoluene (TNTR1x)
   H+ + 2 Nicotinamide adenine dinucleotide - reduced + 2 4 6 Trinitrotoluene → 4 Hydroxylamino 2 6 dinitrotoluene + H2O + 2 Nicotinamide adenine dinucleotide  (cytosol)
   Genes: k141_992_117

5. TNT nitroreductase 2 Hydroxylamino 4 6 dinitrotoluene (TNTR2)
   H+ + 2 Nicotinamide adenine dinucleotide phosphate - reduced + 2 4 6 Trinitrotoluene → 2 Hydroxylamino 4 6 dinitrotoluene + H2O + 2 Nicotinamide adenine dinucleotide phosphate  (cytosol)
   Genes: k141_992_117

6. 2 4 6 dinitrotoluene meisenheimer dihydrideTNT derived hydroxylamines condensation (TNTHAC2)
   2 Hydroxylamino 4 6 dinitrotoluene + 2 4 6 trinitrotoluene Meisenheimer dihydride complex → N 2 methyl 3 5 dinitrophenyl 4 methyl 3 5 dinitroaniline + H2O + Nitrite  (cytosol)
   Genes: none (spontaneous)

7. N  2 methyl 3 5 dinitrophenyl  4 methyl 3 5 dinitroaniline extrusion pump (MDNTHAep)
   N 2 methyl 3 5 dinitrophenyl 4 methyl 3 5 dinitroaniline [cytosol] + H+ [periplasm] → N 2 methyl 3 5 dinitrophenyl 4 methyl 3 5 dinitroaniline [extracellular space] + H+ [cytosol]
   Genes: k141_1243_47 and k141_959_71

8. TNT nitroreductase 2 Hydroxylamino 4 6 dinitrotoluene (TNTR2x)
   H+ + 2 Nicotinamide adenine dinucleotide - reduced + 2 4 6 Trinitrotoluene → 2 Hydroxylamino 4 6 dinitrotoluene + H2O + 2 Nicotinamide adenine dinucleotide  (cytosol)
   Genes: k141_992_117

9. TNT nitroreductase Meisenheimer monohydride complex forming (TNTR3)
   H+ + Nicotinamide adenine dinucleotide phosphate - reduced + 2 2 4 6 Trinitrotoluene → Nicotinamide adenine dinucleotide phosphate + 2 2 4 6 Trinitrotoluene Meisenheimer monohydride complex  (cytosol)

10. TNT nitroreductase Meisenheimer dihydride complex forming (TNTR4)
   H+ + Nicotinamide adenine dinucleotide phosphate - reduced + 2 2 4 6 Trinitrotoluene Meisenheimer monohydride complex → Nicotinamide adenine dinucleotide phosphate + 2 2 4 6 trinitrotoluene Meisenheimer dihydride complex  (cytosol)

11. 2 4 6 trinitrotoluene extrusion pump (TNTep)
   H+ [periplasm] + 2 4 6 Trinitrotoluene [cytosol] → H+ [cytosol] + 2 4 6 Trinitrotoluene [extracellular space]
   Genes: k141_1243_47 and k141_959_71